Folate biosynthesis in an organism or community that the file does not name
Subsystem of SRR9220228.asm1 (Gibbons-Lab/2021_microbiome_course_data), a genome-scale metabolic model of an organism or community that the file does not name. It holds 5 reactions and 5 genes.
The model file names no subsystems; reactions are grouped by the subsystem or pathway that their identifiers have in BiGG, VMH, KEGG or MetaCyc, so a group may be only a fragment of its pathway.

1. Dihydrofolate:NAD+ oxidoreductase (DHFOR), EC 1.5.1.3
   Folate + H+ + NADH -> 7,8-Dihydrofolate + NAD+  (cytosol)
   Genes: k141_252_83 or k141_412_140
   KEGG R02235; MetaNetX MNXR97399

2. Dihydroneopterin aldolase (DHNPA_1)
   Dihydroneopterin -> 2 Amino 4 hydroxy 6 hydroxymethyl 7 8 dihydropteridine + Glycolaldehyde  (cytosol)
   Genes: k141_412_51 or k141_485_170
   MetaNetX MNXR138235

3. Dihydropteroate synthase (DHPS)
   2 Amino 4 hydroxy 6 hydroxymethyl 7 8 dihydropteridine + 4-Aminobenzoate -> Dihydropteroate + H2O  (cytosol)
   Genes: k141_505_55
   MetaNetX MNXR142732

4. 5,6,7,8-Tetrahydrofolate:NAD+ oxidoreductase (THFOR1), EC 1.5.1.3
   Folate + 2 H+ + 2 NADH -> 2 NAD+ + 5,6,7,8-Tetrahydrofolate  (cytosol)
   Genes: k141_252_83 or k141_412_140
   KEGG R00937; MetaNetX MNXR104809

5. 5,6,7,8-Tetrahydrofolate:NADP+ oxidoreductase (THFOR2), EC 1.5.1.3
   Folate + 2 H+ + 2 NADPH -> 2 NADP+ + 5,6,7,8-Tetrahydrofolate  (cytosol)
   Genes: k141_252_83 or k141_412_140
   KEGG R00940; MetaNetX MNXR104810